ppGpp biosynthesis in Bacteroides caecimuris
Subsystem of I48 (AGStecher/OMM12-Resource), a genome-scale metabolic model of Bacteroides caecimuris. It holds 15 reactions and 2 genes.

1. ATP:2'-deoxy-5-hydroxymethylcytidine-5'-diphosphate phosphotransferase, EC 2.7.4.6
   ATP + 2'-Deoxy-5-hydroxymethylcytidine-5'-diphosphate <=> ADP + 2'-Deoxy-5-hydroxymethylcytidine-5'-triphosphate  (cytosol)

2. ATP:UDP phosphotransferase, EC 2.7.4.6
   ATP + UDP <=> ADP + UTP  (cytosol)

3. ATP:GDP phosphotransferase, EC 2.7.4.6
   ATP + GDP <=> ADP + GTP  (cytosol)

4. ATP:nucleoside-diphosphate phosphotransferase, EC 2.7.4.6
   ATP + NDP <=> ADP + NTP  (cytosol)

5. ATP:GTP 3'-diphosphotransferase, EC 2.7.6.5
   ATP + GTP => 2 H+ + AMP + Guanosine 5'-triphosphate,3'-diphosphate  (cytosol)
   Genes: QQR17398_1 or QQR18685_1

6. ATP:CDP phosphotransferase, EC 2.7.4.6
   ATP + CDP <=> ADP + CTP  (cytosol)

7. ATP:IDP phosphotransferase, EC 2.7.4.6
   ATP + IDP <=> ADP + ITP  (cytosol)

8. ATP:dADP phosphotransferase, EC 2.7.4.6
   ATP + dADP <=> ADP + dATP  (cytosol)

9. ATP:dGDP phosphotransferase, EC 2.7.4.6
   ATP + dGDP <=> ADP + dGTP  (cytosol)

10. ATP:dTDP phosphotransferase, EC 2.7.4.6
   ATP + dTDP <=> ADP + TTP  (cytosol)

11. ATP:dCDP phosphotransferase, EC 2.7.4.6
   ATP + dCDP <=> ADP + dCTP  (cytosol)

12. ATP:dUDP phosphotransferase, EC 2.7.4.6
   ATP + dUDP <=> ADP + dUTP  (cytosol)

13. ATP:dIDP phosphotransferase, EC 2.7.4.6
   ATP + dIDP <=> ADP + dITP  (cytosol)

14. GDP diphosphokinase, EC 2.7.6.5
   ATP + GDP => 2 H+ + AMP + Guanosine 3',5'-bis(diphosphate)  (cytosol)
   Genes: QQR17398_1 or QQR18685_1

15. guanosine-3',5'-bis(diphosphate) 3'-diphosphohydrolase, EC 3.1.7.2
   H2O + Guanosine 3',5'-bis(diphosphate) => PPi + GDP  (cytosol)
   Genes: QQR17398_1 or QQR18685_1